m9-EX_glyc_e:5.0Context_Model (extrevaro/e-merlin): Intracellular demand
Organism: Escherichia coli str. K-12 substr. MG1655
4 reactions.
The model file names no subsystems; reactions are grouped by the subsystem or pathway that their identifiers have in BiGG, VMH, KEGG or MetaCyc, so a group may be only a fragment of its pathway.

Boundary reactions, cytosol, leaves the system: P-Cresol; 5'-deoxyribose; S-Adenosyl-4-methylthio-2-oxobutanoate; (2R,4S)-2-methyl-2,3,3,4-tetrahydroxytetrahydrofuran.